Citric Acid Cycle in an organism or community that the file does not name
Subsystem of SRR9206021.asm1 (Gibbons-Lab/2021_microbiome_course_data), a genome-scale metabolic model of an organism or community that the file does not name. It holds 16 reactions and 20 genes.
The model file names no subsystems; reactions are grouped by the subsystem or pathway that their identifiers have in BiGG, VMH, KEGG or MetaCyc, so a group may be only a fragment of its pathway.

1. Oxoglutarate dehydrogenase (dihydrolipoamide S-succinyltransferase) (AKGDb), EC 2.3.1.61
   CoA + S Succinyldihydrolipoamide -> Dihydrolipoamide + Succinyl-CoA  (cytosol)
   Genes: k141_38_116

2. Succinyl-CoA synthetase (ADP-forming) (SUCOAS), EC 6.2.1.5
   ATP + CoA + Succinate <-> ADP + Phosphate + Succinyl-CoA  (cytosol)
   Genes: k141_42_24 or (k141_17_8 and k141_17_9)

3. FRD, EC 1.3.5.1
   FADH2 + Fumarate -> FAD + Succinate  (cytosol)
   Genes: k141_42_28

4. Fumarate reductase (FRD2)
   Fumarate + Menaquinol 8 -> Menaquinone 8 + Succinate  (cytosol)
   Genes: k141_42_28

5. Fumarate reductase (FRD3), EC 1.3.99.1
   2-Demethylmenaquinol 8 + Fumarate -> 2-Demethylmenaquinone 8 + Succinate  (cytosol)
   Genes: k141_42_28

6. Fumarase (FUM), EC 4.2.1.2
   Fumarate + H2O <-> L-Malate  (cytosol)
   Genes: k141_107_18 or k141_37_103

7. Malate dehydrogenase (MDH), EC 1.1.1.299, 1.1.1.37
   L-Malate + NAD+ <-> H+ + NADH + Oxaloacetate  (cytosol)
   Genes: k141_139_33

8. Citrate synthase (CS), EC 2.3.3.1, 2.3.3.16, 2.3.3.3
   Acetyl-CoA + H2O + Oxaloacetate -> Citrate + CoA + H+  (cytosol)
   Genes: k141_136_8

9. Aconitate hydratase (ACONT), EC 4.2.1.3
   Citrate <-> Isocitrate  (cytosol)
   Genes: k141_136_10 or (k141_6_3 and k141_6_4)

10. Aconitase (half-reaction B, Isocitrate hydro-lyase) (ACONTb), EC 4.2.1.3
   Cis-Aconitate + H2O <-> Isocitrate  (cytosol)
   Genes: k141_136_10

11. Isocitrate dehydrogenase (NADP) (ICDHyr), EC 1.1.1.42
   Isocitrate + NADP+ <-> 2-Oxoglutarate + CO2 + NADPH  (cytosol)
   Genes: k141_136_9

12. 2-Oxogluterate dehydrogenase (AKGDH), EC 1.2.1.52, 1.2.4.2, 1.8.1.4, 2.3.1.61
   2-Oxoglutarate + CoA + NAD+ -> CO2 + NADH + Succinyl-CoA  (cytosol)
   Genes: k141_101_156 or k141_42_26 or (k141_38_116 and k141_42_26)

13. MNXR84838 (KGD2)
   2-Oxoglutarate + CoA + 2 Oxidized ferredoxin -> CO2 + 2 Reduced ferredoxin + H+ + Succinyl-CoA  (cytosol)
   Genes: k141_12_7 and k141_12_8

14. 2 oxoglutarate decarboxylase (OXGDC), EC 4.1.1.71
   2-Oxoglutarate + H+ -> CO2 + Succinic semialdehyde  (cytosol)
   Genes: k141_6_35 or k141_91_25

15. Aconitase (half-reaction A, Citrate hydro-lyase) (ACONTa), EC 4.2.1.3
   Citrate <-> Cis-Aconitate + H2O  (cytosol)
   Genes: k141_136_10

16. Succinate dehydrogenase (SUCD1), EC 1.3.5.1
   FADH2 + Fumarate -> FAD + Succinate  (cytosol)
   Genes: k141_42_28 or k141_51_128